One subsystem of Path2Models BMID000000141772, a genome-scale metabolic model of Escherichia coli O45:K1 (strain S88 / ExPEC): 2 reactions and 6 genes.
The model assigns no subsystems; reactions are grouped by the KEGG pathway of their KEGG reaction, so a group may be only a fragment of its pathway. Arrows are two-way because the pipeline did not curate directions.

1. L-tyrosine:2-oxoglutarate aminotransferase, EC 2.6.1.1, 2.6.1.5, 2.6.1.57, 2.6.1.9
   2-oxoglutarate + L-tyrosine zwitterion <-> 3-(4-hydroxyphenyl)pyruvate + L-glutamate  (intracellular)
   Genes: ECS88_0956 or ECS88_2120 or ECS88_4533 or MetaCyc_GJWP_4506_MONOMER
   KEGG R00734

2. Prephenate:NAD+ oxidoreductase(decarboxylating), EC 1.3.1.12, 1.3.1.43, 1.3.1.52
   prephenate + NAD(+) <-> NADH(2-) + CO(2) + 3-(4-hydroxyphenyl)pyruvate  (intracellular)
   Genes: ECS88_2786 or MetaCyc_GJWP_2775_MONOMER
   KEGG R01728

Genes: ECS88_0956, ECS88_2120, ECS88_4533, MetaCyc_GJWP_4506_MONOMER, ECS88_2786, MetaCyc_GJWP_2775_MONOMER

Subsystem: Novobiocin biosynthesis